One subsystem of 2702.452 (emmamglass/bacterialvaginosis_interactions), a genome-scale metabolic model of Gardnerella vaginalis: 20 reactions and 2 genes.
The model file names no subsystems; reactions are grouped by the subsystem or pathway that their identifiers have in BiGG, VMH, KEGG or MetaCyc, so a group may be only a fragment of its pathway.
Gene identifiers with a prefix, such as gvg:HMPREF0421_20841, appear to be sequence matches in KEGG and can belong to other species.

- NADH + Chloral hydrate + H+ <-> NAD + Trichloroethanol + H2O in the cytosol. Trichloroethanol:NAD+ oxidoreductase (EC 1.1.1.1), encoded by gvg:HMPREF0421_20841.
- GSH + 2,3-Epoxyaflatoxin B1 <-> Aflatoxin B1exo-8,9-epoxide-GSH in the cytosol. glutathione-S-transferase (EC 2.5.1.18), encoded by abs:AZOBR_p1130155.
- 2,2-Dichlorooxirane + GSH <-> 2-(S-Glutathionyl)acetyl chloride + Cl- + H+ in the cytosol. 1,1-Dichloroethylene-Epoxide:Glutathione S-(Chloroepoxyethyl)Transferase [2-(S-Glutathionyl)Acetyl-Chloride-Forming] (EC 2.5.1.18), encoded by abs:AZOBR_p1130155.
- TCE + GSH <-> DCVG + H+ + Cl- in the cytosol. Trichloroethene:Glutathione S-(1,2-Dichlorovinyl)Transferase (EC 2.5.1.18), encoded by abs:AZOBR_p1130155.
- GSH + 2-(S-Glutathionyl)acetyl chloride <-> 2-(S-Glutathionyl)acetyl glutathione + H+ + Cl- in the cytosol. 2-(S-Glutathionyl)Acetyl-Chloride:Glutathione 2-(S-Glutathionyl)Acetyltransferase (EC 2.5.1.18), encoded by abs:AZOBR_p1130155.
- Chloroacetyl chloride + GSH <-> S-(2-Chloroacetyl)glutathione + H+ + Cl- in the cytosol. Chloroacetyl-Chloride:Glutathione S-Chloroacetyltransferase (EC 2.5.1.18), encoded by abs:AZOBR_p1130155.
- 1-Nitronaphthalene-5,6-oxide + GSH <-> 1-Nitro-5-hydroxy-6-glutathionyl-5,6-dihydronaphthalene in the cytosol. 1-Nitro-5-Hydroxy-6-Glutathionyl-5,6-Dihydronaphthalene Glutathione-Lyase (Epoxide-Forming) (EC 2.5.1.18), encoded by abs:AZOBR_p1130155.
- 1-Nitronaphthalene-7,8-oxide + GSH <-> 1-Nitro-7-hydroxy-8-glutathionyl-7,8-dihydronaphthalene in the cytosol. 1-Nitro-7-Hydroxy-8-Glutathionyl-7,8-Dihydronaphthalene Glutathione-Lyase (Epoxide-Forming) (EC 2.5.1.18), encoded by abs:AZOBR_p1130155.
- Bromobenzene-2,3-oxide + GSH <-> 2,3-Dihydro-2-S-glutathionyl-3-hydroxy bromobenzene in the cytosol. 2,3-Dihydro-2-S-Glutathionyl-3-Hydroxy Bromobenzene Glutathione-Lyase (Epoxide-Forming) (EC 2.5.1.18), encoded by abs:AZOBR_p1130155.
- Benzo[a]pyrene-cis-7,8-dihydrodiol + GSH <-> 7,8-Dihydro-7-hydroxy-8-S-glutathionyl-benzo[a]pyrene + H2O in the cytosol. 7,8-dihydro-7-hydroxy-8-S-glutathionyl-benzo[a]pyrene hydrolase (EC 2.5.1.18), encoded by abs:AZOBR_p1130155.
- (1S,2R)-Naphthalene epoxide + GSH <-> (1S)-Hydroxy-(2S)-glutathionyl-1,2-dihydronaphthalene in the cytosol. (1S)-Hydroxy-(2S)-Glutathionyl-1,2-Dihydronaphthalene Glutathione-Lyase (Epoxide-Forming) (EC 2.5.1.18), encoded by abs:AZOBR_p1130155.
- 2,2-Dichloroacetaldehyde + GSH <-> S-(2,2-Dichloro-1-hydroxy)ethyl glutathione in the cytosol. S-(2,2-Dichloro-1-Hydroxy)Ethyl-Glutathione 2,2-Dichloroacetaldehyde-Lyase (Glutathione-Forming) (EC 2.5.1.18), encoded by abs:AZOBR_p1130155.
- Benzo[a]pyrene-4,5-oxide + GSH <-> 4,5-Dihydro-4-hydroxy-5-S-glutathionyl-benzo[a]pyrene in the cytosol. 4,5-Dihydro-4-Hydroxy-5-S-Glutathionyl-Benzo[A]Pyrene Glutathione-Lyase (Epoxide-Forming) (EC 2.5.1.18), encoded by abs:AZOBR_p1130155.
- 2-Bromoacetaldehyde + GSH <-> HBr + S-(Formylmethyl)glutathione + H+ in the cytosol. 2-Bromoacetaldehyde:Glutathione S-(Formylmethyl)Transferase (EC 2.5.1.18), encoded by abs:AZOBR_p1130155.
- 1,2-Dibromoethane + GSH <-> Glutathione episulfonium ion + H+ + 2 HBr in the cytosol. 1,2-Dibromoethane:Glutathione Ethylenetransferase (EC 2.5.1.18), encoded by abs:AZOBR_p1130155.
- GSH + (1S,2R)-Naphthalene epoxide <-> (1R)-Glutathionyl-(2R)-hydroxy-1,2-dihydronaphthalene in the cytosol. (1R)-Glutathionyl-(2R)-Hydroxy-1,2-Dihydronaphthalene Glutathione-Lyase (Epoxide-Forming) (EC 2.5.1.18), encoded by abs:AZOBR_p1130155.
- Bromobenzene-3,4-oxide + GSH <-> 3,4-Dihydro-3-hydroxy-4-S-glutathionyl bromobenzene in the cytosol. 3,4-Dihydro-3-Hydroxy-4-S-Glutathionyl Bromobenzene Glutathione-Lyase (Epoxide-Forming) (EC 2.5.1.18), encoded by abs:AZOBR_p1130155.
- GSH + 1-Nitronaphthalene-5,6-oxide <-> 1-Nitro-5-glutathionyl-6-hydroxy-5,6-dihydronaphthalene in the cytosol. 1-Nitro-5-Glutathionyl-6-Hydroxy-5,6-Dihydronaphthalene Glutathione-Lyase (Epoxide-Forming) (EC 2.5.1.18), encoded by abs:AZOBR_p1130155.
- (1R,2S)-Naphthalene epoxide + GSH <-> (1R)-Hydroxy-(2R)-glutathionyl-1,2-dihydronaphthalene in the cytosol. (1R)-Hydroxy-(2R)-Glutathionyl-1,2-Dihydronaphthalene Glutathione-Lyase (Epoxide-Forming) (EC 2.5.1.18), encoded by abs:AZOBR_p1130155.
- GSH + 1-Nitronaphthalene-7,8-oxide <-> 1-Nitro-7-glutathionyl-8-hydroxy-7,8-dihydronaphthalene in the cytosol. 1-Nitro-7-Glutathionyl-8-Hydroxy-7,8-Dihydronaphthalene Glutathione-Lyase (Epoxide-Forming) (EC 2.5.1.18), encoded by abs:AZOBR_p1130155.

Subsystem: Metabolism of xenobiotics by cytochrome P450